Oxidative Phosphorylation in an organism or community that the file does not name
Subsystem of iECP_1309 (pascalaldo/bigg_models_data), a genome-scale metabolic model of an organism or community that the file does not name. It holds 52 reactions and 92 genes.

1. ATP synthase (four protons for one ATP) (periplasm) (ATPS4rpp), EC 3.6.3.14
   4 H+ [periplasm] + Phosphate [cytosol] + ADP [cytosol] ⇌ H2O [cytosol] + ATP [cytosol] + 3 H+ [cytosol]
   Genes: ((ECP_3935 and ECP_3936 and ECP_3937) and (ECP_3930 and ECP_3931 and ECP_3932 and ECP_3933 and ECP_3934) and ECP_3938) or ((ECP_3935 and ECP_3936 and ECP_3937) and (ECP_3930 and ECP_3931 and ECP_3932 and ECP_3933 and ECP_3934))

2. gamma-butyrobetainyl-CoA: carnitine CoA transferase (CRNBTCT), EC 2.8.3.21
   gamma-butyrobetainyl-CoA + L-Carnitine ⇌ L-Carnitinyl-CoA + gamma-butyrobetaine  (cytosol)
   Genes: ECP_0038

3. carnitine-CoA racemase (CRNCAR), EC 5.1.1
   L-Carnitinyl-CoA ⇌ D-carnitinyl-CoA  (cytosol)
   Genes: ECP_0036

4. crotonobetainyl-CoA: carnitine CoA transferase (CRNCBCT), EC 2.8.3.21
   L-Carnitine + crotonobetainyl-CoA ⇌ L-Carnitinyl-CoA + crotonobetaine  (cytosol)
   Genes: ECP_0038

5. Carnityl-CoA dehydratse (CRNCDH), EC 4.2.1.149
   L-Carnitinyl-CoA ⇌ H2O + crotonobetainyl-CoA  (cytosol)
   Genes: ECP_0036

6. Crotonobetaine-CoA Ligase (CTBTCAL2)
   ATP + CoA + crotonobetaine → crotonobetainyl-CoA + Phosphate + ADP  (cytosol)
   Genes: ECP_0037

7. Carnitine-CoA Ligase (CRNCAL2)
   ATP + L-Carnitine + CoA → L-Carnitinyl-CoA + Phosphate + ADP  (cytosol)
   Genes: ECP_0037

8. D-Carnitine-CoA Ligase (CRNDCAL2)
   ATP + D-Carnitine + CoA → D-carnitinyl-CoA + ADP + Phosphate  (cytosol)
   Genes: ECP_0037

9. cytochrome oxidase bd (ubiquinol-8: 2 protons) (periplasm) (CYTBDpp)
   0.5 O2 [cytosol] + 2 H+ [cytosol] + Ubiquinol-8 [cytosol] → H2O [cytosol] + 2 H+ [periplasm] + Ubiquinone-8 [cytosol]
   Genes: (ECP_0983 and ECP_0984) or (ECP_0743 and ECP_0744)

10. cytochrome oxidase bo3 (ubiquinol-8: 4 protons) (periplasm) (CYTBO3_4pp)
   4 H+ [cytosol] + 0.5 O2 [cytosol] + Ubiquinol-8 [cytosol] → H2O [cytosol] + 4 H+ [periplasm] + Ubiquinone-8 [cytosol]
   Genes: ECP_0489 and ECP_0490 and ECP_0491 and ECP_0492

11. formate dehydrogenase (quinone-8) (periplasm) (FDH4pp)
   Formate [periplasm] + 2 H+ [cytosol] + Ubiquinone-8 [cytosol] → CO2 [periplasm] + H+ [periplasm] + Ubiquinol-8 [cytosol]
   Genes: (ECP_4104 and ECP_4105 and ECP_1475) or (ECP_1475 and ECP_1476 and ECP_1477)

12. glycerol-3-phosphate dehydrogenase (ubiquinone-8) (G3PD5)
   Ubiquinone-8 + Glycerol 3-phosphate → Ubiquinol-8 + Dihydroxyacetone phosphate  (cytosol)
   Genes: (ECP_2283 and ECP_2284 and ECP_2285) or ECP_3511

13. Glucose dehydrogenase (ubiquinone-8 as acceptor) (periplasm) (GLCDpp)
   D-Glucose [periplasm] + H2O [periplasm] + Ubiquinone-8 [cytosol] → D-Gluconate [periplasm] + H+ [periplasm] + Ubiquinol-8 [cytosol]
   Genes: ECP_0132 or ECP_0851

14. hydrogenase (ubiquinone-8: 2 protons) (periplasm) (HYD1pp)
   H2 [cytosol] + 2 H+ [cytosol] + Ubiquinone-8 [cytosol] → 2 H+ [periplasm] + Ubiquinol-8 [cytosol]
   Genes: (ECP_0977 and ECP_0978 and ECP_0979) or (ECP_3080 and ECP_3081 and ECP_3082 and ECP_3083) or (ECP_2682 and ECP_2683 and ECP_2684 and ECP_2685 and ECP_2686 and ECP_2687)

15. L-Lactate dehydrogenase (ubiquinone) (L-LACD2)
   L-Lactate + Ubiquinone-8 → Pyruvate + Ubiquinol-8  (cytosol)
   Genes: ECP_3706 or (ECP_0374 and ECP_0375 and ECP_0376)

16. pyruvate oxidase (POX)
   H2O + Pyruvate + Ubiquinone-8 → CO2 + Acetate + Ubiquinol-8  (cytosol)
   Genes: ECP_0886

17. D-lactate dehydrogenase (LDH_D2)
   D-Lactate + Ubiquinone-8 → Pyruvate + Ubiquinol-8  (cytosol)
   Genes: ECP_2172

18. NADH dehydrogenase (ubiquinone-8 & 3 protons) (periplasm) (NADH16pp), EC 1.6.5.3
   4 H+ [cytosol] + NADH [cytosol] + Ubiquinone-8 [cytosol] → NAD+ [cytosol] + 3 H+ [periplasm] + Ubiquinol-8 [cytosol]
   Genes: ECP_2315 and ECP_2316 and ECP_2317 and ECP_2318 and ECP_2319 and ECP_2320 and ECP_2321 and ECP_2322 and ECP_2323 and ECP_2324 and ECP_2325 and ECP_2326 and ECP_2327

19. NADH dehydrogenase (ubiquinone-8 ) (NADH5)
   H+ + NADH + Ubiquinone-8 → NAD+ + Ubiquinol-8  (cytosol)
   Genes: ECP_1101

20. NADPH Quinone Reductase (Ubiquinone-8) (NADPHQR2)
   H+ + NADPH + Ubiquinone-8 → NADP+ + Ubiquinol-8  (cytosol)
   Genes: ECP_3114

21. NAD transhydrogenase (NADTRHD), EC 1.6.1.1, 1.6.1.2, 1.6.1.3
   NAD+ + NADPH → NADP+ + NADH  (cytosol)
   Genes: ECP_4177 or (ECP_1546 and ECP_1547)

22. Nitrate reductase (Ubiquinol-8) (periplasm) (NO3R1pp)
   2 H+ [cytosol] + Ubiquinol-8 [cytosol] + Nitrate [cytosol] → H2O [cytosol] + 2 H+ [periplasm] + Ubiquinone-8 [cytosol] + Nitrite [cytosol]
   Genes: (ECP_1467 and ECP_1468 and ECP_1275 and ECP_1274) or (ECP_1274 and ECP_1275 and ECP_1276 and ECP_1277)

23. nitrite Reductase (NADH) (NTRIR2x), EC 1.7.1.15, 1.7.1.4
   5 H+ + 3 NADH + Nitrite → 2 H2O + 3 NAD+ + Ammonium  (cytosol)
   Genes: ECP_3456 and ECP_3457

24. polyphosphate kinase (PPK2r)
   ATP + Diphosphate ⇌ Inorganic triphosphate + ADP  (cytosol)
   Genes: ECP_2503

25. polyphosphate kinase (PPKr)
   ATP + Phosphate ⇌ Diphosphate + ADP  (cytosol)
   Genes: ECP_2503

26. quinol monooxygenase (Ubiquinol-8) (QMO2)
   2 O2 + Ubiquinol-8 → 2 Superoxide anion + 2 H+ + Ubiquinone-8  (cytosol)
   Genes: ECP_3115

27. succinate dehydrogenase (irreversible) (SUCDi)
   Succinate + Ubiquinone-8 → Fumarate + Ubiquinol-8  (cytosol)
   Genes: ECP_0733 and ECP_0734 and ECP_0735 and ECP_0736

28. NAD(P) transhydrogenase (periplasm) (THD2pp), EC 1.6.1.1
   NADP+ [cytosol] + NADH [cytosol] + 2 H+ [periplasm] → NAD+ [cytosol] + 2 H+ [cytosol] + NADPH [cytosol]
   Genes: ECP_1546 and ECP_1547

29. thioredoxin reductase (NADPH) (TRDR), EC 1.6.4.5, 1.8.1.9
   Oxidized thioredoxin + H+ + NADPH → NADP+ + Reduced thioredoxin  (cytosol)
   Genes: (ECP_3973 and ECP_0902) or (ECP_0902 and ECP_2584)

30. cytochrome oxidase bd (menaquinol-8: 2 protons) (periplasm) (CYTBD2pp)
   0.5 O2 [cytosol] + 2 H+ [cytosol] + Menaquinol 8 [cytosol] → H2O [cytosol] + Menaquinone 8 [cytosol] + 2 H+ [periplasm]
   Genes: ECP_0983 and ECP_0984

31. Formate Dehydrogenase (menaquinone-8) (periplasm) (FDH5pp)
   Formate [periplasm] + 2 H+ [cytosol] + Menaquinone 8 [cytosol] → CO2 [periplasm] + H+ [periplasm] + Menaquinol 8 [cytosol]
   Genes: (ECP_1475 and ECP_1476 and ECP_1477) or (ECP_4104 and ECP_4105 and ECP_1475)

32. Dimethyl sulfoxide reductase (Menaquinol 8) (DMSOR1)
   Menaquinol 8 + Dimethyl sulfoxide → H2O + Menaquinone 8 + Dimethyl sulfide  (cytosol)
   Genes: ECP_0908 and ECP_0909 and ECP_0910

33. glycerol-3-phosphate dehydrogenase (menaquinone-8) (G3PD6)
   Menaquinone 8 + Glycerol 3-phosphate → Dihydroxyacetone phosphate + Menaquinol 8  (cytosol)
   Genes: ECP_2283 and ECP_2284 and ECP_2285

34. Dimethyl sulfoxide reductase (Menaquinol 8) (periplasm) (DMSOR1pp)
   Dimethyl sulfoxide [periplasm] + Menaquinol 8 [cytosol] → Dimethyl sulfide [periplasm] + Menaquinone 8 [cytosol] + H2O [periplasm]
   Genes: torZ and ECP_1818

35. Hydrogenase (menaquinone8: 2 protons) (periplasm) (HYD2pp)
   Menaquinone 8 [cytosol] + H2 [cytosol] + 2 H+ [cytosol] → 2 H+ [periplasm] + Menaquinol 8 [cytosol]
   Genes: (ECP_0977 and ECP_0978 and ECP_0979) or (ECP_3080 and ECP_3081 and ECP_3082 and ECP_3083)

36. Nitrate reductase (Menaquinol-8) (periplasm) (NO3R2pp)
   2 H+ [cytosol] + Menaquinol 8 [cytosol] + Nitrate [cytosol] → H2O [cytosol] + Menaquinone 8 [cytosol] + 2 H+ [periplasm] + Nitrite [cytosol]
   Genes: (ECP_1467 and ECP_1468 and ECP_1275 and ECP_1274) or (ECP_1274 and ECP_1275 and ECP_1276 and ECP_1277)

37. L-Lactate dehydrogenase (menaquinone) (L-LACD3)
   Menaquinone 8 + L-Lactate → Pyruvate + Menaquinol 8  (cytosol)
   Genes: ECP_3706 or (ECP_0374 and ECP_0375 and ECP_0376)

38. quinol monooxygenase (menaquinol 8) (QMO3)
   2 O2 + Menaquinol 8 → Menaquinone 8 + 2 Superoxide anion + 2 H+  (cytosol)
   Genes: ECP_3115

39. NADH dehydrogenase (menaquinone-8 & 0 protons) (NADH10)
   NADH + H+ + Menaquinone 8 → NAD+ + Menaquinol 8  (cytosol)
   Genes: ECP_1101

40. Trimethylamine N-oxide reductase (menaquinol 8) (TMAOR1)
   H+ + Trimethylamine N-oxide + Menaquinol 8 → H2O + trimethylamine + Menaquinone 8  (cytosol)
   Genes: ECP_0908 and ECP_0909 and ECP_0910

41. NADH dehydrogenase (menaquinone-8 & 3 protons) (periplasm) (NADH17pp), EC 1.6.5.3
   4 H+ [cytosol] + Menaquinone 8 [cytosol] + NADH [cytosol] → NAD+ [cytosol] + Menaquinol 8 [cytosol] + 3 H+ [periplasm]
   Genes: ECP_2315 and ECP_2316 and ECP_2317 and ECP_2318 and ECP_2319 and ECP_2320 and ECP_2321 and ECP_2322 and ECP_2323 and ECP_2324 and ECP_2325 and ECP_2326 and ECP_2327

42. Trimethylamine N-oxide reductase (menaquinol 8) (periplasm) (TMAOR1pp)
   H+ [periplasm] + Menaquinol 8 [cytosol] + Trimethylamine N-oxide [periplasm] → Menaquinone 8 [cytosol] + H2O [periplasm] + trimethylamine [periplasm]
   Genes: (ECP_0994 and ECP_0995) or (torZ and ECP_1818)

43. NADPH Quinone Reductase (Menaquinone-8) (NADPHQR3)
   Menaquinone 8 + H+ + NADPH → NADP+ + Menaquinol 8  (cytosol)
   Genes: ECP_3114

44. Dimethyl sulfoxide reductase (Demethylmenaquinol 8) (DMSOR2)
   2-Demethylmenaquinol 8 + Dimethyl sulfoxide → H2O + Dimethyl sulfide + 2-Demethylmenaquinone 8  (cytosol)
   Genes: ECP_0908 and ECP_0909 and ECP_0910

45. glycerol-3-phosphate dehydrogenase (demethylmenaquinone-8) (G3PD7), EC 1.1.99.5
   Glycerol 3-phosphate + 2-Demethylmenaquinone 8 → 2-Demethylmenaquinol 8 + Dihydroxyacetone phosphate  (cytosol)
   Genes: ECP_2283 and ECP_2284 and ECP_2285

46. Dimethyl sulfoxide reductase (Demethylmenaquinol 8) (periplasm) (DMSOR2pp)
   Dimethyl sulfoxide [periplasm] + 2-Demethylmenaquinol 8 [cytosol] → Dimethyl sulfide [periplasm] + H2O [periplasm] + 2-Demethylmenaquinone 8 [cytosol]
   Genes: torZ and ECP_1818

47. Hydrogenase (Demethylmenaquinone-8: 2 protons) (periplasm) (HYD3pp), EC 1.18.99.1
   H2 [cytosol] + 2 H+ [cytosol] + 2-Demethylmenaquinone 8 [cytosol] → 2-Demethylmenaquinol 8 [cytosol] + 2 H+ [periplasm]
   Genes: (ECP_0977 and ECP_0978 and ECP_0979) or (ECP_3080 and ECP_3081 and ECP_3082 and ECP_3083)

48. Trimethylamine N-oxide reductase (demethylmenaquinol 8) (TMAOR2)
   2-Demethylmenaquinol 8 + Trimethylamine N-oxide + H+ → H2O + trimethylamine + 2-Demethylmenaquinone 8  (cytosol)
   Genes: ECP_0908 and ECP_0909 and ECP_0910

49. NADH dehydrogenase (demethylmenaquinone-8 & 3 protons) (periplasm) (NADH18pp), EC 1.6.5.3
   4 H+ [cytosol] + NADH [cytosol] + 2-Demethylmenaquinone 8 [cytosol] → NAD+ [cytosol] + 2-Demethylmenaquinol 8 [cytosol] + 3 H+ [periplasm]
   Genes: ECP_2315 and ECP_2316 and ECP_2317 and ECP_2318 and ECP_2319 and ECP_2320 and ECP_2321 and ECP_2322 and ECP_2323 and ECP_2324 and ECP_2325 and ECP_2326 and ECP_2327

50. Trimethylamine N-oxide reductase (demethylmenaquinol 8) (periplasm) (TMAOR2pp)
   2-Demethylmenaquinol 8 [cytosol] + H+ [periplasm] + Trimethylamine N-oxide [periplasm] → trimethylamine [periplasm] + H2O [periplasm] + 2-Demethylmenaquinone 8 [cytosol]
   Genes: (ECP_0994 and ECP_0995) or (torZ and ECP_1818)

51. NADH dehydrogenase (demethylmenaquinone-8 & 0 protons) (NADH9)
   NADH + H+ + 2-Demethylmenaquinone 8 → NAD+ + 2-Demethylmenaquinol 8  (cytosol)
   Genes: ECP_1101

52. NADPH Quinone Reductase (2-Demethylmenaquinone-8) (NADPHQR4)
   H+ + NADPH + 2-Demethylmenaquinone 8 → 2-Demethylmenaquinol 8 + NADP+  (cytosol)
   Genes: ECP_3114

Genes: ECP_3935, ECP_3936, ECP_3937, ECP_3930, ECP_3931, ECP_3932, ECP_3933, ECP_3934, ECP_3938, ECP_0038, ECP_0037, ECP_0036, ECP_0983, ECP_0984, ECP_0743, ECP_0744, ECP_0489, ECP_0490, ECP_0491, ECP_0492, ECP_0908, ECP_0909, ECP_0910, torZ, ECP_1818, ECP_4104, ECP_4105, ECP_1475, ECP_1476, ECP_1477, ECP_2283, ECP_2284, ECP_2285, ECP_3511, ECP_0132, ECP_0851, ECP_0977, ECP_0978, ECP_0979, ECP_3080, ECP_3081, ECP_3082, ECP_3083, ECP_2682, ECP_2683, ECP_2684, ECP_2685, ECP_2686, ECP_2687, ECP_3706, ECP_0374, ECP_0375, ECP_0376, ECP_2172, ECP_1101, ECP_2315, ECP_2316, ECP_2317, ECP_2318, ECP_2319, ECP_2320, ECP_2321, ECP_2322, ECP_2323, ECP_2324, ECP_2325, ECP_2326, ECP_2327, ECP_3114, ECP_4177, ECP_1546, ECP_1547, ECP_1467, ECP_1468, ECP_1275, ECP_1274, ECP_1276, ECP_1277, ECP_3456, ECP_3457, ECP_0886, ECP_2503, ECP_3115, ECP_0733, ECP_0734, ECP_0735, ECP_0736, ECP_0994, ECP_0995, ECP_3973, ECP_0902, ECP_2584